CoA synthesis in Bacteroides coprocola M16, DSM 17136
Subsystem of AGORA 1.03 Bacteroides coprocola M16, DSM 17136, a genome-scale metabolic model of Bacteroides coprocola M16, DSM 17136. It holds 10 reactions and 8 genes.

- apoprotein + CoA -> acyl carrier protein + H+ + adenosine 3,5-bismonophosphate(4-) in the cytosol. acyl-carrier protein synthase (EC 2.7.8.7), no gene assigned.
- 3-methyl-2-oxobutanoate + H2O + 5,10-Methylenetetrahydrofolate -> 2-Dehydropantoate + 5,6,7,8-Tetrahydrofolate in the cytosol. 3-methyl-2-oxobutanoate hydroxymethyltransferase (EC 2.1.2.11), encoded by 470145.6.peg.3408.
- 2-Dehydropantoate + H+ + NADPH <-> NADP+ + (R)-Pantoate in the cytosol. 2 dehydropantoate 2 reductase, encoded by 470145.6.peg.1415 or 470145.6.peg.469.
- beta-alanine + ATP + (R)-Pantoate -> AMP + H+ + (R)-Pantothenate + Diphosphate in the cytosol. pantothenate synthase (EC 6.3.2.1), encoded by 470145.6.peg.1828.
- ATP + (R)-Pantothenate -> D-4-Phosphopantothenate + ADP + H+ in the cytosol. Pantothenate Kinase (EC 2.7.1.33), encoded by 470145.6.peg.836.
- D-4-Phosphopantothenate + ATP + L-cysteine -> N-((R)-4-Phosphopantothenoyl)-L-cysteine + AMP + H+ + Diphosphate in the cytosol. Phosphopantothenate-Cysteine Ligase (EC 6.3.2, 6.3.2.5), encoded by 470145.6.peg.1818.
- N-((R)-4-Phosphopantothenoyl)-L-cysteine + H+ -> CO2 + Pantetheine 4-phosphate in the cytosol. Phosphopantothenoylcysteine Decarboxylase (EC 4.1.1.36), encoded by 470145.6.peg.1818.
- ATP + H+ + Pantetheine 4-phosphate -> Dephospho-CoA + Diphosphate in the cytosol. Phosphopantetheine Adenylyltransferase (Ec 2.7.7.3), encoded by 470145.6.peg.490.
- ATP + Dephospho-CoA -> ADP + CoA + H+ in the cytosol. Dephospho Coenzyme A Kinase (EC 2.7.1.24), encoded by 470145.6.peg.887.
- D-4-Phosphopantothenate + CTP + L-cysteine -> N-((R)-4-Phosphopantothenoyl)-L-cysteine + CMP + H+ + Diphosphate in the cytosol. (R)-4-Phosphopantothenate:L-Cysteine Ligase Ec:6.3.2.5, encoded by 470145.6.peg.1818.

Genes: 470145.6.peg.887, 470145.6.peg.1415, 470145.6.peg.469, 470145.6.peg.3408, 470145.6.peg.1828, 470145.6.peg.836, 470145.6.peg.1818, 470145.6.peg.490